One subsystem of 2702.99 (emmamglass/bacterialvaginosis_interactions), a genome-scale metabolic model of Gardnerella vaginalis: 14 reactions and 9 genes.
The model file names no subsystems; reactions are grouped by the subsystem or pathway that their identifiers have in BiGG, VMH, KEGG or MetaCyc, so a group may be only a fragment of its pathway.
Gene identifiers with a prefix, such as lpil:LIP_0154, appear to be sequence matches in KEGG and can belong to other species.

1. 5-Formyltetrahydrofolate Cyclo-Ligase, EC 6.3.3.2
   5-Formyltetrahydrofolate + ATP → ADP + Phosphate + 5-10-Methenyltetrahydrofolate  (cytosol)
   Genes: lpil:LIP_0154

2. N2-Formyl-N1-(5-phospho-D-ribosyl)glycinamide formyltransferase, EC 2.1.2.2
   N-Formyl-GAR + 2 H+ + Tetrahydrofolate ⇌ 5-10-Methenyltetrahydrofolate + GAR + H2O  (cytosol)
   Genes: gvg:HMPREF0421_20872

3. Methenyltetrahydrofolate Cyclohydrolase, EC 3.5.4.9
   H+ + 10-Formyltetrahydrofolate ⇌ H2O + 5-10-Methenyltetrahydrofolate  (cytosol)
   Genes: gvg:HMPREF0421_20985

4. Methylenetetrahydrofolate Dehydrogenase (Nadp+), EC 1.5.1.5
   NADPH + 5-10-Methenyltetrahydrofolate ⇌ 5-10-Methylenetetrahydrofolate + NADP  (cytosol)
   Genes: gvg:HMPREF0421_20985

5. 5-Methyltetrahydrofolate:Nad+ Oxidoreductase, EC 1.5.1.20
   NADH + H+ + 5-10-Methylenetetrahydrofolate ⇌ 5-Methyltetrahydrofolate + NAD  (cytosol)
   Genes: gvh:HMPREF9231_0818

6. 5,10-methylenetetrahydrofolate reductase (FADH)-(NADP), EC 1.5.1.20
   NADPH + H+ + 5-10-Methylenetetrahydrofolate ⇌ NADP + 5-Methyltetrahydrofolate  (cytosol)
   Genes: gvh:HMPREF9231_0818

7. 10-Formyltetrahydrofolate:L-methionyl-tRNA N-formyltransferase, EC 2.1.2.9
   L-Methionyl-tRNA + 10-Formyltetrahydrofolate ⇌ N-Formylmethionyl-tRNA + H+ + Tetrahydrofolate  (cytosol)
   Genes: tmr:Tmar_0918 or gvg:HMPREF0421_20794 or exm:U719_10860

8. 5,6,7,8-Tetrahydrofolate:Nadp+ Oxidoreductase, EC 1.5.1.3
   Folate + 2 NADPH + 2 H+ ⇌ 2 NADP + Tetrahydrofolate  (cytosol)
   Genes: gvg:HMPREF0421_20548

9. 5,6,7,8-tetrahydrofolate:NADP+ oxidoreductase, EC 1.5.1.3
   NADP + Tetrahydrofolate ⇌ NADPH + H+ + Dihydrofolate  (cytosol)
   Genes: gvg:HMPREF0421_20548

10. Dihydrofolate:NAD+ oxidoreductase, EC 1.5.1.3
   Dihydrofolate + NAD ⇌ NADH + H+ + Folate  (cytosol)
   Genes: gvg:HMPREF0421_20548

11. 5,6,7,8-Tetrahydrofolate:NAD+ oxidoreductase, EC 1.5.1.3
   2 NAD + Tetrahydrofolate ⇌ 2 NADH + 2 H+ + Folate  (cytosol)
   Genes: gvg:HMPREF0421_20548

12. Dihydrofolate:NADP+ oxidoreductase, EC 1.5.1.3
   NADP + Dihydrofolate ⇌ NADPH + H+ + Folate  (cytosol)
   Genes: gvg:HMPREF0421_20548

13. 5,6,7,8-Tetrahydrofolate:NAD+ oxidoreductase, EC 1.5.1.3
   NADH + H+ + Dihydrofolate ⇌ NAD + Tetrahydrofolate  (cytosol)
   Genes: gvg:HMPREF0421_20548

14. Formate--Tetrahydrofolate Ligase, EC 6.3.4.3
   ATP + Formate + Tetrahydrofolate ⇌ ADP + Phosphate + 10-Formyltetrahydrofolate  (cytosol)
   Genes: gvg:HMPREF0421_20275

Subsystem: One carbon pool by folate